A KEGG organism pathway
Organism: Gloeothece verrucosa (Prokaryotes > Bacteria > Cyanobacteriota > Gloeothece) (part 7 of 7)
Genes are placed on KEGG's reference pathway by orthology. The organism may not use every step.

[Further reactions]
* 3-(Methylthio)propanoate <=> 1,2-Dihydroxy-5-(methylthio)pent-1-en-3-one. 1,2-Dihydroxy-5-(methylthio)pent-1-en-3-one + Oxygen <=> 3-(Methylthio)propanoate + Formate + CO (R07363, EC 1.13.11.53). Catalysed by 1,2-dihydroxy-3-keto-5-methylthiopentene dioxygenase: Cyan7822_1594.
* CDP-diacylglycerol <=> Phosphatidylglycerophosphate. CDP-diacylglycerol + sn-Glycerol 3-phosphate <=> CMP + Phosphatidylglycerophosphate (R01801, EC 2.7.8.5). Catalysed by CDP-diacylglycerol---glycerol-3-phosphate 3-phosphatidyltransferase: Cyan7822_0606.
* D-Glucose 6-phosphate <=> D-Glucose. ATP + D-Glucose <=> ADP + D-Glucose 6-phosphate (R00299, EC 2.7.1.2). Catalysed by glucokinase: Cyan7822_1498; glucokinase: Cyan7822_5605.
* D-Glucose 6-phosphate <=> D-Fructose 6-phosphate (R00771, EC 5.3.1.9). Catalysed by glucose-6-phosphate isomerase: Cyan7822_4412.
* Glutathione <=> Cys-Gly. Glutathione + H2O <=> Cys-Gly + L-Glutamate (R00494, EC 3.4.19.13). Catalysed by gamma-glutamyltranspeptidase / glutathione hydrolase: Cyan7822_2190, Cyan7822_2486.
* Cys-Gly <=> Glycine + L-Cysteine. Cys-Gly + H2O <=> L-Cysteine + Glycine (R00899, EC 3.4.11.1, 3.4.11.2). Catalysed by leucyl aminopeptidase: Cyan7822_3897; aminopeptidase N: Cyan7822_2453.
* Glutathione <=> (5-L-Glutamyl)-L-amino acid. Glutathione + L-Amino acid <=> Cys-Gly + (5-L-Glutamyl)-L-amino acid (R01262, EC 2.3.2.2). Catalysed by gamma-glutamyltranspeptidase / glutathione hydrolase: Cyan7822_2190, Cyan7822_2486.
* Glutathione <=> R-S-Glutathione. RX + Glutathione <=> Halide + R-S-Glutathione (R03522, EC 2.5.1.18). Catalysed by glutathione S-transferase: Cyan7822_0279, Cyan7822_1897, Cyan7822_2809, Cyan7822_3921, Cyan7822_5929.
* R-S-Glutathione <=> R-S-Cysteinylglycine. R-S-Glutathione + H2O <=> R-S-Cysteinylglycine + L-Glutamate (R03916, EC 2.3.2.2). Catalysed by gamma-glutamyltranspeptidase / glutathione hydrolase: Cyan7822_2190, Cyan7822_2486.
* R-S-Cysteinylglycine <=> S-Substituted L-cysteine. R-S-Cysteinylglycine + H2O <=> S-Substituted L-cysteine + Glycine (R04951, EC 3.4.11.1, 3.4.11.2). Catalysed by leucyl aminopeptidase: Cyan7822_3897; aminopeptidase N: Cyan7822_2453.
* Glutathione disulfide <=> Glutathione. 2 Glutathione + NADP+ <=> Glutathione disulfide + NADPH + H+ (R00115, EC 1.8.1.7). Catalysed by glutathione reductase (NADPH): Cyan7822_2068.
* Glutathione disulfide <=> Glutathione. 2 Glutathione + ROOH <=> Glutathione disulfide + H2O + ROH (R12578, EC 1.11.1.27). Catalysed by glutathione-dependent peroxiredoxin: Cyan7822_1871.
* Peptide <=> L-Proline. Peptide + H2O <=> L-Proline + Peptide (R00135, EC 3.4.11.5). Catalysed by proline iminopeptidase: Cyan7822_1478.
* 4-Hydroxy-2-oxoglutarate <=> Glyoxylate. 4-Hydroxy-2-oxoglutarate <=> Pyruvate + Glyoxylate (R00470, EC 4.1.3.42). Catalysed by 2-dehydro-3-deoxyphosphogluconate aldolase / (4S)-4-hydroxy-2-oxoglutarate aldolase: Cyan7822_4299.
* L-Asparagine <=> L-Aspartate. L-Asparagine + H2O <=> L-Aspartate + Ammonia (R00485, EC 3.5.1.1). Catalysed by L-asparaginase: Cyan7822_0059; L-asparaginase / beta-aspartyl-peptidase: Cyan7822_0741.
* L-Asparagine <=> L-Aspartate. ATP + L-Aspartate + L-Glutamine + H2O <=> AMP + Diphosphate + L-Asparagine + L-Glutamate (R00578, EC 6.3.5.4). Catalysed by asparagine synthase (glutamine-hydrolysing): Cyan7822_6490, Cyan7822_6493.
* ITP <=> IMP. ITP + H2O <=> IMP + Diphosphate (R00720, EC 3.6.1.66). Catalysed by XTP/dITP diphosphohydrolase: Cyan7822_3587.
* ITP <=> IDP. ATP + IDP <=> ADP + ITP (R00722, EC 2.7.4.6). Catalysed by nucleoside-diphosphate kinase: Cyan7822_1362.
* Ethanol <=> Acetaldehyde. Ethanol + NADP+ <=> Acetaldehyde + NADPH + H+ (R00746, EC 1.1.1.2). Catalysed by alcohol/geraniol dehydrogenase (NADP+): Cyan7822_3475.
* Ethanol <=> Acetaldehyde. Ethanol + NAD+ <=> Acetaldehyde + NADH + H+ (R00754, EC 1.1.1.1). Catalysed by S-(hydroxymethyl)glutathione dehydrogenase / alcohol dehydrogenase: Cyan7822_3027; acetaldehyde dehydrogenase / alcohol dehydrogenase: Cyan7822_1604; alcohol dehydrogenase, propanol-preferring: Cyan7822_3470.
* Dolichyl phosphate D-mannose <=> GDP-mannose + Dolichyl phosphate. GDP-mannose + Dolichyl phosphate <=> GDP + Dolichyl phosphate D-mannose (R01009, EC 2.4.1.83). Catalysed by dolichol-phosphate mannosyltransferase: Cyan7822_1949, Cyan7822_3737, Cyan7822_4440, Cyan7822_5789.
* D-Ribose <=> D-Ribose 5-phosphate. ATP + D-Ribose <=> ADP + D-Ribose 5-phosphate (R01051, EC 2.7.1.15). Catalysed by ribokinase: Cyan7822_4957.
* ADP-ribose <=> D-Ribose 5-phosphate. ADP-ribose + H2O <=> AMP + D-Ribose 5-phosphate (R01054, EC 3.6.1.13, 3.6.1.-). Catalysed by ADP-ribose diphosphatase: Cyan7822_0119, Cyan7822_1543.
* Butanal <=> Butanoyl-CoA. Butanal + CoA + NAD+ <=> Butanoyl-CoA + NADH + H+ (R01172, EC 1.2.1.10). Catalysed by acetaldehyde dehydrogenase / alcohol dehydrogenase: Cyan7822_1604.
* Acyl-[acyl-carrier protein] <=> trans-2,3-Dehydroacyl-[acyl-carrier protein]. Acyl-[acyl-carrier protein] + NADP+ <=> trans-2,3-Dehydroacyl-[acyl-carrier protein] + NADPH + H+ (R01404, EC 1.3.1.10). Catalysed by enoyl-[acyl-carrier protein] reductase I: Cyan7822_4386.
* 5-Methylcytosine <=> Thymine. 5-Methylcytosine + H2O <=> Thymine + Ammonia (R01411, EC 3.5.4.1). Catalysed by cytosine/creatinine deaminase: Cyan7822_1898; cytosine/creatinine deaminase: Cyan7822_4930.
* Cob(I)alamin <=> Cobamide coenzyme. ATP + Cob(I)alamin <=> Triphosphate + Cobamide coenzyme (R01492, EC 2.5.1.17). Catalysed by cob(I)alamin adenosyltransferase: Cyan7822_2747.
* Deoxycytidine <=> dCMP. dCMP + H2O <=> Deoxycytidine + Orthophosphate (R01664, EC 3.1.3.5). Catalysed by 5'/3'-nucleotidase: Cyan7822_1958, Cyan7822_3744; 5'-nucleotidase / UDP-sugar diphosphatase: Cyan7822_2288.
* Pyridoxal <=> Pyridoxine. Pyridoxine + NADP+ <=> Pyridoxal + NADPH + H+ (R01708, EC 1.1.1.65). Catalysed by pyridoxine 4-dehydrogenase: Cyan7822_2290.
* Pyridoxal <=> Pyridoxamine. Pyridoxamine + H2O + Oxygen <=> Pyridoxal + Ammonia + Hydrogen peroxide (R01710, EC 1.4.3.5). Catalysed by pyridoxamine 5'-phosphate oxidase: Cyan7822_4224, Cyan7822_4340.
* Pyridoxal <=> Pyridoxine. Pyridoxine + Oxygen <=> Pyridoxal + Hydrogen peroxide (R01711, EC 1.4.3.5). Catalysed by pyridoxamine 5'-phosphate oxidase: Cyan7822_4224, Cyan7822_4340.
* (R)-S-Lactoylglutathione <=> (R)-Lactate. (R)-S-Lactoylglutathione + H2O <=> Glutathione + (R)-Lactate (R01736, EC 3.1.2.6). Catalysed by hydroxyacylglutathione hydrolase: Cyan7822_3732.
* Imidazole-4-acetaldehyde <=> Imidazole-4-acetate. Imidazole-4-acetaldehyde + NAD+ + H2O <=> Imidazole-4-acetate + NADH + H+ (R04065, EC 1.2.1.3). Catalysed by aldehyde dehydrogenase (NAD+): Cyan7822_5005.
* Nicotinamide-beta-riboside <=> Nicotinamide D-ribonucleotide. Nicotinamide D-ribonucleotide + H2O <=> Nicotinamide-beta-riboside + Orthophosphate (R02323, EC 3.1.3.5). Catalysed by 5'/3'-nucleotidase: Cyan7822_1958, Cyan7822_3744; 5'-nucleotidase / UDP-sugar diphosphatase: Cyan7822_2288.
* Nicotinamide D-ribonucleotide <=> NAD+. ATP + Nicotinamide D-ribonucleotide <=> Diphosphate + NAD+ (R00137, EC 2.7.7.18). Catalysed by nicotinate-nucleotide adenylyltransferase: Cyan7822_1736.
* Bilirubin <=> Biliverdin. Bilirubin + NAD+ <=> Biliverdin + NADH + H+ (R02391, EC 1.3.1.24). Catalysed by biliverdin reductase: Cyan7822_0090.
* Bilirubin <=> Biliverdin. Bilirubin + NADP+ <=> Biliverdin + NADPH + H+ (R02393, EC 1.3.1.24). Catalysed by biliverdin reductase: Cyan7822_0090.
* Deoxycytidine <=> Deoxyuridine. Deoxycytidine + H2O <=> Deoxyuridine + Ammonia (R02485, EC 3.5.4.5). Catalysed by cytidine deaminase: Cyan7822_0610.
* Deoxyuridine <=> dUMP. dUMP + H2O <=> Deoxyuridine + Orthophosphate (R02102, EC 3.1.3.5). Catalysed by 5'/3'-nucleotidase: Cyan7822_1958, Cyan7822_3744; 5'-nucleotidase / UDP-sugar diphosphatase: Cyan7822_2288.
* Deoxyuridine <=> Uracil. Deoxyuridine + Orthophosphate <=> Uracil + 2-Deoxy-D-ribose 1-phosphate (R02484, EC 2.4.2.3). Catalysed by uridine phosphorylase: Cyan7822_2427.
* (R)-S-Lactoylglutathione <=> Methylglyoxal. (R)-S-Lactoylglutathione <=> Glutathione + Methylglyoxal (R02530, EC 4.4.1.5). Catalysed by lactoylglutathione lyase: Cyan7822_1048.
* beta-D-Fructose 6-phosphate <=> alpha-D-Glucose 6-phosphate. alpha-D-Glucose 6-phosphate <=> beta-D-Fructose 6-phosphate (R02740, EC 5.3.1.9). Catalysed by glucose-6-phosphate isomerase: Cyan7822_4412.
* 2-Deoxy-D-ribose 5-phosphate <=> D-Glyceraldehyde 3-phosphate. 2-Deoxy-D-ribose 5-phosphate <=> D-Glyceraldehyde 3-phosphate + Acetaldehyde (R01066, EC 4.1.2.4). Catalysed by deoxyribose-phosphate aldolase: Cyan7822_2200.
* 2-Deoxy-D-ribose 5-phosphate <=> Deoxyribose. 2-Deoxy-D-ribose 5-phosphate + ADP <=> Deoxyribose + ATP (R02750, EC 2.7.1.15). Catalysed by ribokinase: Cyan7822_4957.
* 3-Oxoacyl-[acyl-carrier protein] <=> (3R)-3-Hydroxyacyl-[acyl-carrier protein]. (3R)-3-Hydroxyacyl-[acyl-carrier protein] + NADP+ <=> 3-Oxoacyl-[acyl-carrier protein] + NADPH + H+ (R02767, EC 1.1.1.100). Catalysed by 3-oxoacyl-[acyl-carrier protein] reductase: Cyan7822_4673, Cyan7822_5755.
* (3R)-3-Hydroxyacyl-[acyl-carrier protein] <=> trans-2,3-Dehydroacyl-[acyl-carrier protein]. (3R)-3-Hydroxyacyl-[acyl-carrier protein] <=> trans-2,3-Dehydroacyl-[acyl-carrier protein] + H2O (R10208, EC 4.2.1.59). Catalysed by 3-hydroxyacyl-[acyl-carrier-protein] dehydratase: Cyan7822_4264.
* UDP-N-acetylmuramoyl-L-alanine <=> UDP-N-acetylmuramoyl-L-alanyl-D-glutamate. ATP + UDP-N-acetylmuramoyl-L-alanine + D-Glutamate <=> ADP + Orthophosphate + UDP-N-acetylmuramoyl-L-alanyl-D-glutamate (R02783, EC 6.3.2.9). Catalysed by UDP-N-acetylmuramoylalanine--D-glutamate ligase: Cyan7822_4994.
* UDP-N-acetylmuramoyl-L-alanyl-gamma-D-glutamyl-L-lysine <=> UDPMurNAc(oyl-L-Ala-D-gamma-Glu-L-Lys-D-Ala-D-Ala). ATP + UDP-N-acetylmuramoyl-L-alanyl-gamma-D-glutamyl-L-lysine + D-Alanyl-D-alanine <=> ADP + Orthophosphate + UDPMurNAc(oyl-L-Ala-D-gamma-Glu-L-Lys-D-Ala-D-Ala) (R04573, EC 6.3.2.10). Catalysed by UDP-N-acetylmuramoyl-tripeptide--D-alanyl-D-alanine ligase: Cyan7822_3389.
* UDPMurNAc(oyl-L-Ala-D-gamma-Glu-L-Lys-D-Ala-D-Ala) <=> MurAc(oyl-L-Ala-D-gamma-Glu-L-Lys-D-Ala-D-Ala)-diphospho-undecaprenol. UDPMurNAc(oyl-L-Ala-D-gamma-Glu-L-Lys-D-Ala-D-Ala) + di-trans,poly-cis-Undecaprenyl phosphate <=> UMP + MurAc(oyl-L-Ala-D-gamma-Glu-L-Lys-D-Ala-D-Ala)-diphospho-undecaprenol (R05629, EC 2.7.8.13). Catalysed by phospho-N-acetylmuramoyl-pentapeptide-transferase: Cyan7822_3326.
* MurAc(oyl-L-Ala-D-gamma-Glu-L-Lys-D-Ala-D-Ala)-diphospho-undecaprenol <=> Undecaprenyl-diphospho-N-acetylmuramoyl-(N-acetylglucosamine)-L-alanyl-gamma-D-glutamyl-L-lysyl-D-alanyl-D-alanine. MurAc(oyl-L-Ala-D-gamma-Glu-L-Lys-D-Ala-D-Ala)-diphospho-undecaprenol + UDP-N-acetyl-alpha-D-glucosamine <=> Undecaprenyl-diphospho-N-acetylmuramoyl-(N-acetylglucosamine)-L-alanyl-gamma-D-glutamyl-L-lysyl-D-alanyl-D-alanine + UDP (R05662, EC 2.4.1.227). Catalysed by UDP-N-acetylglucosamine--N-acetylmuramyl-(pentapeptide) pyrophosphoryl-undecaprenol N-acetylglucosamine transferase: Cyan7822_5231.
* Undecaprenyl-diphospho-N-acetylmuramoyl-(N-acetylglucosamine)-L-alanyl-gamma-D-glutamyl-L-lysyl-D-alanyl-D-alanine <=> Undecaprenyl-diphospho-N-acetylmuramoyl-(N-acetylglucosamine)-L-alanyl-D-isoglutaminyl-L-lysyl-D-alanyl-D-alanine. ATP + Undecaprenyl-diphospho-N-acetylmuramoyl-(N-acetylglucosamine)-L-alanyl-gamma-D-glutamyl-L-lysyl-D-alanyl-D-alanine + Ammonia <=> ADP + Orthophosphate + Undecaprenyl-diphospho-N-acetylmuramoyl-(N-acetylglucosamine)-L-alanyl-D-isoglutaminyl-L-lysyl-D-alanyl-D-alanine (R05030, EC 6.3.5.13). Catalysed by lipid II isoglutaminyl synthase (glutamine-hydrolysing): Cyan7822_5138; lipid II isoglutaminyl synthase (glutamine-hydrolysing): Cyan7822_5137.
* XTP <=> Xanthosine 5'-phosphate. XTP + H2O <=> Xanthosine 5'-phosphate + Diphosphate (R02720, EC 3.6.1.66). Catalysed by XTP/dITP diphosphohydrolase: Cyan7822_3587.
* Pantetheine <=> Pantetheine 4'-phosphate. ATP + Pantetheine <=> ADP + Pantetheine 4'-phosphate (R02971, EC 2.7.1.33). Catalysed by type III pantothenate kinase: Cyan7822_3473.
* 3-Mercaptolactate <=> Mercaptopyruvate. 3-Mercaptolactate + NAD+ <=> Mercaptopyruvate + NADH + H+ (R03104, EC 1.1.1.27). Catalysed by L-lactate dehydrogenase: Cyan7822_4413.
* UDP-N-acetylmuramoyl-L-alanine <=> UDP-N-acetylmuramate. ATP + UDP-N-acetylmuramate + L-Alanine <=> ADP + Orthophosphate + UDP-N-acetylmuramoyl-L-alanine (R03193, EC 6.3.2.8). Catalysed by UDP-N-acetylmuramate--alanine ligase: Cyan7822_4637.
* 4-Trimethylammoniobutanal <=> 4-Trimethylammoniobutanoate. 4-Trimethylammoniobutanal + NAD+ + H2O <=> 4-Trimethylammoniobutanoate + NADH + H+ (R03283, EC 1.2.1.3). Catalysed by aldehyde dehydrogenase (NAD+): Cyan7822_5005.
* 3-Hydroxyphenylacetate <=> 3,4-Dihydroxyphenylacetate. 3-Hydroxyphenylacetate + Oxygen + NADH + H+ <=> 3,4-Dihydroxyphenylacetate + NAD+ + H2O (R03299, EC 1.14.14.9). Catalysed by 4-hydroxyphenylacetate 3-monooxygenase: Cyan7822_6021.
* 3-Carboxy-cis,cis-muconate <=> 3,4-Dihydroxybenzoate. 3,4-Dihydroxybenzoate + Oxygen <=> 3-Carboxy-cis,cis-muconate (R01631, EC 1.13.11.3). Catalysed by protocatechuate 3,4-dioxygenase, beta subunit: Cyan7822_1921.
* 3'-AMP <=> Adenosine. 3'-AMP + H2O <=> Adenosine + Orthophosphate (R01562, EC 3.1.3.6). Catalysed by 5'/3'-nucleotidase: Cyan7822_1958, Cyan7822_3744.
* 3'-UMP <=> Uridine. 3'-UMP + H2O <=> Uridine + Orthophosphate (R01877, EC 3.1.3.6). Catalysed by 5'/3'-nucleotidase: Cyan7822_1958, Cyan7822_3744.
* Cyanate <=> Carbamate. Cyanate + H+ + HCO3- <=> CO2 + Carbamate (R03546, EC 4.2.1.104). Catalysed by cyanate lyase: Cyan7822_0768.
* Carbamate <=> Carbamoyl phosphate. ATP + Carbamate <=> ADP + Carbamoyl phosphate (R01395, EC 2.7.2.2, 6.3.5.5). Catalysed by carbamate kinase: Cyan7822_3387; carbamoyl-phosphate synthase large subunit: Cyan7822_3179; carbamoyl-phosphate synthase small subunit: Cyan7822_0772.
* L-Selenocysteine <=> L-Alanine + Hydrogen selenide. L-Selenocysteine + Reduced acceptor <=> Hydrogen selenide + L-Alanine + Acceptor (R03599, EC 4.4.1.16). Catalysed by cysteine desulfurase / selenocysteine lyase: Cyan7822_3142.
* Glutaminyl-tRNA <=> L-Glutamyl-tRNA(Gln). Glutaminyl-tRNA + L-Glutamate + Orthophosphate + ADP <=> L-Glutamyl-tRNA(Gln) + L-Glutamine + ATP + H2O (R03905, EC 6.3.5.7). Catalysed by aspartyl-tRNA(Asn)/glutamyl-tRNA(Gln) amidotransferase subunit A: Cyan7822_0801; aspartyl-tRNA(Asn)/glutamyl-tRNA(Gln) amidotransferase subunit B: Cyan7822_4475; aspartyl-tRNA(Asn)/glutamyl-tRNA(Gln) amidotransferase subunit C: Cyan7822_4809.
* 3'-CMP <=> Cytidine. 3'-CMP + H2O <=> Cytidine + Orthophosphate (R02370, EC 3.1.3.6). Catalysed by 5'/3'-nucleotidase: Cyan7822_1958, Cyan7822_3744.
* 5-Hydroxyindoleacetaldehyde <=> 5-Hydroxyindoleacetate. 5-Hydroxyindoleacetaldehyde + NAD+ + H2O <=> 5-Hydroxyindoleacetate + H+ + NADH (R04903, EC 1.2.1.3). Catalysed by aldehyde dehydrogenase (NAD+): Cyan7822_5005.
* Selenohomocysteine <=> L-Selenomethionine. Selenohomocysteine + 5-Methyltetrahydropteroyltri-L-glutamate <=> L-Selenomethionine + Tetrahydropteroyltri-L-glutamate (R09365, EC 2.1.1.13). Catalysed by 5-methyltetrahydrofolate--homocysteine methyltransferase: Cyan7822_0786.
* L-Selenomethionine <=> Selenomethionyl-tRNA(Met). ATP + L-Selenomethionine + tRNA(Met) <=> AMP + Diphosphate + Selenomethionyl-tRNA(Met) (R04773, EC 6.1.1.10). Catalysed by methionyl-tRNA synthetase: Cyan7822_1344.
* Guanosine 3'-phosphate <=> Guanosine. Guanosine 3'-phosphate + H2O <=> Guanosine + Orthophosphate (R02148, EC 3.1.3.6). Catalysed by 5'/3'-nucleotidase: Cyan7822_1958, Cyan7822_3744.
* trans-3-Chloroacrylic acid <=> trans-3-Chloroallyl aldehyde. trans-3-Chloroallyl aldehyde + H2O <=> trans-3-Chloroacrylic acid + 2 H+ (R05237, EC 1.2.1.3). Catalysed by aldehyde dehydrogenase (NAD+): Cyan7822_5005.
* trans-3-Chloroallyl aldehyde <=> trans-3-Chloro-2-propene-1-ol. trans-3-Chloro-2-propene-1-ol + NAD+ <=> trans-3-Chloroallyl aldehyde + NADH + H+ (R05233, EC 1.1.1.1). Catalysed by S-(hydroxymethyl)glutathione dehydrogenase / alcohol dehydrogenase: Cyan7822_3027; acetaldehyde dehydrogenase / alcohol dehydrogenase: Cyan7822_1604; alcohol dehydrogenase, propanol-preferring: Cyan7822_3470.
* cis-3-Chloroacrylic acid <=> cis-3-Chloroallyl aldehyde. cis-3-Chloroallyl aldehyde + H2O <=> cis-3-Chloroacrylic acid + 2 H+ (R05238, EC 1.2.1.3). Catalysed by aldehyde dehydrogenase (NAD+): Cyan7822_5005.
* cis-3-Chloroallyl aldehyde <=> cis-3-Chloro-2-propene-1-ol. cis-3-Chloro-2-propene-1-ol + NAD+ <=> cis-3-Chloroallyl aldehyde + NADH + H+ (R05234, EC 1.1.1.1). Catalysed by S-(hydroxymethyl)glutathione dehydrogenase / alcohol dehydrogenase: Cyan7822_3027; acetaldehyde dehydrogenase / alcohol dehydrogenase: Cyan7822_1604; alcohol dehydrogenase, propanol-preferring: Cyan7822_3470.
* Chloroacetic acid <=> Chloroacetaldehyde. Chloroacetaldehyde + NAD+ + H2O <=> Chloroacetic acid + NADH + H+ (R05286, EC 1.2.1.3). Catalysed by aldehyde dehydrogenase (NAD+): Cyan7822_5005.
* cis-2-Chloro-4-carboxymethylenebut-2-en-1,4-olide <=> 2-Chloromaleylacetate. cis-2-Chloro-4-carboxymethylenebut-2-en-1,4-olide + H2O <=> 2-Chloromaleylacetate (R05511, EC 3.1.1.45). Catalysed by carboxymethylenebutenolidase: Cyan7822_2508, Cyan7822_4211, Cyan7822_5440, Cyan7822_5681.
* 1-Carboxybiuret <=> Urea-1,3-dicarboxylate. 1-Carboxybiuret + H2O <=> Urea-1,3-dicarboxylate + Ammonia (R12333, EC 3.5.1.131). Catalysed by 1-carboxybiuret hydrolase: Cyan7822_1471.
* Cobalt-precorrin 3 <=> Cobalt-precorrin 4. Cobalt-precorrin 3 + S-Adenosyl-L-methionine <=> Cobalt-precorrin 4 + S-Adenosyl-L-homocysteine (R05809, EC 2.1.1.131). Catalysed by cobalt-precorrin 5A hydrolase / cobalt-factor III methyltransferase / precorrin-3B C17-methyltransferase: Cyan7822_4391.
* (R)-Lipoate <=> Lipoyl-AMP. ATP + (R)-Lipoate <=> Diphosphate + Lipoyl-AMP (R07770, EC 6.3.1.20). Catalysed by lipoate---protein ligase: Cyan7822_0639.
* 4-Fluoromuconolactone <=> 2-Maleylacetate. 4-Fluoromuconolactone + H2O <=> 2-Maleylacetate + Hydrofluoric acid (R08121, EC 3.1.1.45). Catalysed by carboxymethylenebutenolidase: Cyan7822_2508, Cyan7822_4211, Cyan7822_5440, Cyan7822_5681.
* Chlorophyll b <=> Chlorophyllide b. Chlorophyllide b + Phytyl diphosphate <=> Chlorophyll b + Diphosphate (R09067, EC 2.5.1.62). Catalysed by chlorophyll/bacteriochlorophyll a synthase: Cyan7822_3054.
* Linamarin <=> Acetone cyanohydrin. Linamarin + H2O <=> Acetone cyanohydrin + beta-D-Glucose (R10040, EC 3.2.1.21). Catalysed by beta-glucosidase: Cyan7822_0729; beta-glucosidase: Cyan7822_5582.
* (S)-2-Aminobutanoate <=> 2-Oxobutanoate. (S)-2-Aminobutanoate + 2-Oxoglutarate <=> 2-Oxobutanoate + L-Glutamate (R10991, EC 2.6.1.42). Catalysed by branched-chain amino acid aminotransferase: Cyan7822_1191.
* gamma-L-Glutamyl-L-2-aminobutyrate <=> Ophthalmate. ATP + gamma-L-Glutamyl-L-2-aminobutyrate + Glycine <=> ADP + Orthophosphate + Ophthalmate (R10994, EC 6.3.2.3). Catalysed by glutathione synthase: Cyan7822_3018.
* (R)-Lipoate <=> Enzyme N6-(lipoyl)lysine. ATP + (R)-Lipoate + [Lipoyl-carrier protein]-L-lysine <=> Protein N6-(lipoyl)lysine + AMP + Diphosphate (R11143, EC 6.3.1.20). Catalysed by lipoate---protein ligase: Cyan7822_0639.
* Acyl-[acyl-carrier protein] <=> Acyl phosphate. Acyl-[acyl-carrier protein] + Orthophosphate <=> Acyl phosphate + Acyl-carrier protein (R12240, EC 2.3.1.274). Catalysed by phosphate acyltransferase: Cyan7822_2740.
* (R)-Lipoate <=> Lipoylprotein. ATP + (R)-Lipoate + Glycine cleavage system H <=> Lipoylprotein + AMP + Diphosphate (R12433, EC 6.3.1.20). Catalysed by lipoate---protein ligase: Cyan7822_0639.
* Dihydrolipoate <=> Dihydrolipoyl-AMP. ATP + Dihydrolipoate <=> Dihydrolipoyl-AMP + Diphosphate (R12434). Catalysed by lipoate---protein ligase: Cyan7822_0639.
* Daidzin <=> Daidzein. Daidzin + H2O <=> Daidzein + beta-D-Glucose (R13051, EC 3.2.1.21). Catalysed by beta-glucosidase: Cyan7822_0729; beta-glucosidase: Cyan7822_5582.
* Acyl-[acyl-carrier protein] + Malonyl-[acyl-carrier protein] <=> 3-Oxoacyl-[acyl-carrier protein] + CO2 + Acyl-carrier protein (R02768, EC 2.3.1.179). Catalysed by 3-oxoacyl-[acyl-carrier-protein] synthase II: Cyan7822_1075, Cyan7822_1701.
* Magnesium protoporphyrin monomethyl ester + S-Adenosyl-L-methionine + H2O <=> 13(1)-Hydroxy-magnesium-protoporphyrin IX 13-monomethyl ester + 5'-Deoxyadenosine + L-Methionine (R06268, EC 1.21.98.3). Catalysed by anaerobic magnesium-protoporphyrin IX monomethyl ester cyclase: Cyan7822_3999.
* 13(1)-Hydroxy-magnesium-protoporphyrin IX 13-monomethyl ester + S-Adenosyl-L-methionine <=> 13(1)-Oxo-magnesium-protoporphyrin IX 13-monomethyl ester + 5'-Deoxyadenosine + L-Methionine (R06269, EC 1.21.98.3). Catalysed by anaerobic magnesium-protoporphyrin IX monomethyl ester cyclase: Cyan7822_3999.
* 13(1)-Oxo-magnesium-protoporphyrin IX 13-monomethyl ester + S-Adenosyl-L-methionine <=> Divinylprotochlorophyllide + 5'-Deoxyadenosine + L-Methionine (R06270, EC 1.21.98.3). Catalysed by anaerobic magnesium-protoporphyrin IX monomethyl ester cyclase: Cyan7822_3999.

[Other genes on the map]
* Cyan7822_5520: Phycocyanin [K02092]
* Cyan7822_5521: allophycocyanin, beta subunit [K02093]
* Cyan7822_5522: CpcD phycobilisome linker domain protein [K02094]
* Cyan7822_2540: Phycocyanin [K02095]
* Cyan7822_5518: Phycobilisome linker polypeptide [K02096]
* Cyan7822_3399: allophycocyanin, beta subunit [K02097]
* Cyan7822_5507: ATP synthase F0, A subunit [K02108]
* Cyan7822_5504: ATP synthase F0, B subunit [K02109]
* Cyan7822_5505: H+transporting two-sector ATPase B/B' subunit [K02109]
* Cyan7822_5506: ATP synthase F0, C subunit [K02110]
* Cyan7822_5502: ATP synthase F1, alpha subunit [K02111; EC 7.1.2.2, 7.2.2.1]
* Cyan7822_4027: ATP synthase F1, beta subunit [K02112; EC 7.1.2.2, 7.2.2.1]
* Cyan7822_5503: ATP synthase F1, delta subunit [K02113]
* Cyan7822_4026: ATP synthase F1, epsilon subunit [K02114]
* Cyan7822_5501: ATP synthase F1, gamma subunit [K02115]
* Cyan7822_4379: cytochrome c oxidase subunit I [K02274; EC 7.1.1.9]
* Cyan7822_4712: cytochrome c oxidase, subunit I [K02274; EC 7.1.1.9]
* Cyan7822_5868: cytochrome c oxidase subunit I [K02274; EC 7.1.1.9]
* Cyan7822_4378: cytochrome c oxidase subunit II [K02275; EC 7.1.1.9]
* Cyan7822_4713: cytochrome c oxidase, subunit II [K02275; EC 7.1.1.9]
* Cyan7822_5867: cytochrome c oxidase subunit II [K02275; EC 7.1.1.9]
* Cyan7822_4380: Cytochrome-c oxidase [K02276; EC 7.1.1.9]
* Cyan7822_4711: Cytochrome-c oxidase [K02276; EC 7.1.1.9]
* Cyan7822_5869: Cytochrome-c oxidase [K02276; EC 7.1.1.9]
* Cyan7822_1651: phycocyanin, alpha subunit [K02284]
* Cyan7822_3896: phycocyanin, alpha subunit [K02284]
* Cyan7822_1652: phycocyanin, beta subunit [K02285]
* Cyan7822_3895: phycocyanin, beta subunit [K02285]
* Cyan7822_1649: Phycobilisome linker polypeptide [K02286]
* Cyan7822_1650: Phycobilisome linker polypeptide [K02286]
* Cyan7822_1648: CpcD phycobilisome linker domain protein [K02287]
* Cyan7822_1647: PBS lyase HEAT domain protein repeat-containing protein [K02288; EC 4.4.1.32]
* Cyan7822_2446: HEAT domain containing protein [K02289; EC 4.4.1.32]
* Cyan7822_2532: Phycobilisome linker polypeptide [K02290]
* Cyan7822_2039: glucosamine/galactosamine-6-phosphate isomerase [K02564; EC 3.5.99.6]
* Cyan7822_0237: cytochrome f [K02634]
* Cyan7822_5195: Cytochrome b/b6 domain protein [K02635]
* Cyan7822_5196: cytb6/f complex subunit IV [K02637]
* Cyan7822_1140: plastocyanin [K02638]
* Cyan7822_0088: ferredoxin (2Fe-2S) [K02639]
* Cyan7822_0089: ferredoxin (2Fe-2S) [K02639]
* Cyan7822_0331: ferredoxin (2Fe-2S) [K02639]
* Cyan7822_1057: ferredoxin (2Fe-2S) [K02639]
* Cyan7822_1135: ferredoxin (2Fe-2S) [K02639]
* Cyan7822_1278: ferredoxin (2Fe-2S) [K02639]
* Cyan7822_3687: ferredoxin (2Fe-2S) [K02639]
* Cyan7822_4744: cytochrome b6/f complex subunit 5 [K02640]
* Cyan7822_0375: oxidoreductase FAD/NAD(P)-binding domain protein [K02641; EC 1.18.1.2]
* Cyan7822_1489: Cytochrome B6-F complex subunit VI [K02642]
* Cyan7822_0195: PetM of cytochrome b6f complex subunit 7 [K02643]
* Cyan7822_2988: photosystem I protein PsaD [K02692]
* Cyan7822_4301: photosystem I reaction centre subunit IV/PsaE [K02693]
* Cyan7822_4985: photosystem I reaction centre subunit IV/PsaE [K02693]
* Cyan7822_3150: photosystem I reaction center protein PsaF subunit III [K02694]
* Cyan7822_3641: photosystem I reaction center subunit VIII [K02696]
* Cyan7822_3149: photosystem I reaction centre subunit IX / PsaJ [K02697]
* Cyan7822_3382: photosystem I reaction center subunit PsaK [K02698]
* Cyan7822_5339: photosystem I reaction center subunit PsaK [K02698]
* Cyan7822_3642: photosystem I reaction centre subunit XI PsaL [K02699]
* Cyan7822_5171: photosystem I reaction center subunit XII [K02700]
* Cyan7822_1595: hypothetical protein [K02702]
* Cyan7822_1257: photosystem II chlorophyll-binding protein CP47 [K02704]
* Cyan7822_1697: photosystem II 44 kDa subunit reaction center protein [K02705]
* Cyan7822_4435: cytochrome b559, alpha subunit [K02707]
* Cyan7822_4436: cytochrome b559, beta subunit [K02708]
* Cyan7822_3563: photosystem II phosphoprotein PsbH [K02709]
* Cyan7822_2323: photosystem II protein PsbI [K02710]
* Cyan7822_4438: photosystem II protein PsbJ [K02711]
* Cyan7822_1353: photosystem II protein PsbK [K02712]
* Cyan7822_4437: photosystem II protein PsbL [K02713]
* Cyan7822_2187: photosystem II reaction center protein PsbM [K02714]
* Cyan7822_3522: photosystem II manganese-stabilizing protein PsbO [K02716]
* Cyan7822_3867: photosystem II oxygen evolving complex protein PsbP [K02717]
* Cyan7822_1265: photosystem II protein PsbT [K02718]
* Cyan7822_4404: photosystem II oxygen evolving complex protein PsbU [K02719]
* Cyan7822_3792: cytochrome c-550 [K02720]
* Cyan7822_1683: photosystem II protein PsbX [K02722]
* Cyan7822_2685: photosystem II protein PsbY [K02723]
* Cyan7822_5494: photosystem II core protein PsbZ [K02724]
* Cyan7822_5292: Peptidoglycan glycosyltransferase [K03587; EC 3.4.16.4]
* Cyan7822_1741: FAD-dependent pyridine nucleotide-disulfide oxidoreductase [K03885; EC 1.6.5.9]
* Cyan7822_2178: FAD-dependent pyridine nucleotide-disulfide oxidoreductase [K03885; EC 1.6.5.9]
* Cyan7822_3132: penicillin-binding protein, 1A family [K05366; EC 2.4.99.28, 3.4.16.4]
* Cyan7822_1536: penicillin-binding protein 1C [K05367; EC 2.4.99.28]
* Cyan7822_4044: Phycocyanin [K05376]
* Cyan7822_4043: Phycocyanin [K05377]
* Cyan7822_4035: Phycobilisome linker polypeptide [K05378]
* Cyan7822_4034: Phycobilisome linker polypeptide [K05379]
* Cyan7822_4031: phycoerythrin-associated linker protein, CpeR [K05381]
* Cyan7822_4033: Protein of unknown function CpeS/Ycf58 [K05382]
* Cyan7822_4032: protein of unknown function DUF1001 [K05383]
* Cyan7822_4029: PBS lyase HEAT domain protein repeat-containing protein [K05384]
* Cyan7822_4045: PBS lyase HEAT domain protein repeat-containing protein [K05385]
* Cyan7822_4046: PBS lyase HEAT domain protein repeat-containing protein [K05386]
* Cyan7822_3125: penicillin-binding protein 2 [K05515; EC 3.4.16.4]
* Cyan7822_2067: D-alanyl-D-alanine carboxypeptidase/D-alanyl-D-alanine-endopeptidase [K07259; EC 3.4.16.4, 3.4.21.-]
* Cyan7822_4076: peptidase S13 D-Ala-D-Ala carboxypeptidase C [K07259; EC 3.4.16.4, 3.4.21.-]
* Cyan7822_4202: peptidase M15B and M15C DD-carboxypeptidase VanY/endolysin [K07260; EC 3.4.17.14]
* Cyan7822_1974: photosystem II protein Psb27 [K08902]
* Cyan7822_0161: photosystem II reaction center protein Psb28 [K08903]
* Cyan7822_0194: photosystem II reaction center protein Psb28 [K08904]
* Cyan7822_2810: cytochrome c class I [K08906]
* Cyan7822_4125: cytochrome c class I [K08906]
* Cyan7822_4082: DoxX family protein [K16937; EC 1.8.5.2]
* Cyan7822_0305: protein of unknown function DUF1702 [K21161]
* Cyan7822_0306: ASPIC/UnbV domain protein [K21162]
* Cyan7822_0308: conserved hypothetical protein [K21163]

The pathway described above: Metabolic pathways - Gloeothece verrucosa
KEGG pathway cyj01100

[Modules complete in this genome]
* Lysine biosynthesis, DAP aminotransferase pathway, aspartate => lysine (M00527)
* Valine/isoleucine biosynthesis, pyruvate => valine / 2-oxobutanoate => isoleucine (M00019)
* Cysteine biosynthesis, serine => cysteine (M00021)
* Tryptophan biosynthesis, chorismate => tryptophan (M00023)
* C10-C20 isoprenoid biosynthesis, bacteria (M00364)
* Ornithine biosynthesis, glutamate => ornithine (M00028)
* De novo purine biosynthesis, PRPP + glutamine => IMP (M00048)
* Adenine ribonucleotide biosynthesis, IMP => ADP,ATP (M00049)
* Guanine ribonucleotide biosynthesis, IMP => GDP,GTP (M00050)
* Pyrimidine ribonucleotide biosynthesis, UMP => UDP/UTP,CDP/CTP (M00052)
* Deoxyribonucleotide biosynthesis, ADP/GDP/CDP/UDP => dATP/dGTP/dCTP/dUTP (M00053)
* beta-Oxidation, acyl-CoA synthesis (M00086)
* Polyamine biosynthesis, arginine => agmatine => putrescine => spermidine (M00133)
* NAD(P)H:quinone oxidoreductase, chloroplasts and cyanobacteria (M00145)
* Citrate cycle, first carbon oxidation, oxaloacetate => 2-oxoglutarate (M00010)
* Glyoxylate cycle (M00012)
* Glycolysis, core module involving three-carbon compounds (M00002)
* Gluconeogenesis, oxaloacetate => fructose-6P (M00003)
* Pentose phosphate pathway (Pentose phosphate cycle) (M00004)
* PRPP biosynthesis, ribose-5P => PRPP (M00005)
* Pentose phosphate pathway, oxidative phase, glucose-6P => ribulose-5P (M00006)
* Glycolysis (Embden-Meyerhof pathway), glucose => pyruvate (M00001)
* NAD biosynthesis, aspartate => quinolinate => NAD (M00115)
* Pantothenate biosynthesis, valine/L-aspartate => pantothenate (M00119)
* Pentose phosphate pathway, non-oxidative phase, fructose-6P => ribose-5P (M00007)
* Proline biosynthesis, glutamate => proline (M00015)
* Threonine biosynthesis, aspartate => homoserine => threonine (M00018)
* Coenzyme A biosynthesis, pantothenate => CoA (M00120)
* Heme biosynthesis, plants and bacteria, glutamate => heme (M00121)
* C5 isoprenoid biosynthesis, non-mevalonate pathway (M00096)
* Acylglycerol degradation (M00098)
* Assimilatory sulfate reduction, sulfate => H2S (M00176)
* Cytochrome c oxidase, prokaryotes (M00155)
* UDP-Glc biosynthesis, Glc => UDP-Glc (M00549)
* Glycine cleavage system (M00621)
* Assimilatory nitrate reduction, nitrate => ammonia (M00531)
* UDP-Gal biosynthesis, Gal => UDP-Gal (M00554)
* Trehalose biosynthesis, D-glucose-1P => trehalose (M00565)
* F-type ATPase, prokaryotes and chloroplasts (M00157)
* Leucine biosynthesis, 2-oxoisovalerate => 2-oxoisocaproate (M00432)
* Fatty acid biosynthesis, initiation (M00082)
* Fatty acid biosynthesis, elongation (M00083)
* Photosystem II (M00161)
* CAM (Crassulacean acid metabolism), dark (M00168)
* Pyruvate oxidation, pyruvate => acetyl-CoA (M00307)
* Photosystem I (M00163)
* Reductive pentose phosphate cycle (Calvin cycle) (M00165)
* Nitrogen fixation, nitrogen => ammonia (M00175)
* Arginine biosynthesis, ornithine => arginine (M00844)
* dTDP-L-Rha biosynthesis, Glc-1P => dTDP-L-Rha (M00793)
* Glycogen biosynthesis, glucose-1P => glycogen/starch (M00854)
* Lipoic acid biosynthesis, plants and bacteria, octanoyl-ACP => dihydrolipoyl-E2/H (M00881)
* Molybdenum cofactor biosynthesis, GTP => molybdenum cofactor (M00880)
* Pyrimidine deoxyribonucleotide biosynthesis, UDP => dTTP (M00938)
* Proline degradation, proline => glutamate (M00970)
* Phylloquinone biosynthesis, chorismate (+ phytyl-PP) => phylloquinol (M00932)
* UDP-GlcNAc biosynthesis, prokaryotes, Fru-6P => UDP-GlcNAc (M00909)
* Biotin biosynthesis, BioU pathway, pimeloyl-ACP/CoA => biotin (M00950)
* UDP-MurNAc biosynthesis, Fru-6P => UDP-MurNAc (M00995)
* GDP-L-Fuc biosynthesis, GDP-Man => GDP-L-Fuc (M01016)
* PreQ1 biosynthesis, GTP => 7-Aminomethyl-7-deazaguanine (M00988)
* Ornithine-ammonia cycle (M00978)
* GDP-D-Rha4N biosynthesis, Fru-6P => GDP-D-Rha4N (M01006)
* UDP-Galf biosynthesis, UDP-Glc => UDP-Galf (M01004)
* Zeaxanthin biosynthesis, lycopene => beta-carotene => zeaxanthin (M01045)
* GDP-Man biosynthesis, Fru-6P => GDP-Man (M01000)
